Benzoate degradation in Escherichia coli 96 0109
Subsystem of AGORA2 Escherichia coli 96 0109, a genome-scale metabolic model of Escherichia coli 96 0109, version 2.01. It holds 3 reactions and 2 genes.

reaction | equation | compartment | EC | gene rule | PMID
3OXCOAT: 3-oxoadipyl-CoA thiolase | CoA + 3-Oxoadipyl-CoA -> Acetyl-CoA + Succinyl-CoA | cytosol | 2.3.1.174 | - | -
BZDIOLDH: 1,2-dihydrodihydroxybenzoate dehydrogenase | cis-1,2-dihydroxycyclohexa-3,5-diene-1-carboxylate + NAD+ -> Catechol + CO2 + H+ + NADH | cytosol | 1.3.1.25 | WP_000347633.1 | -
BZLFCL: benzoylformate carboxy-lyase | Benzoylformate + H+ <-> Benzaldehyde + CO2 | cytosol | - | BE05_RS14140 | -